# Cardiolipin Biosynthesis CL(22:6(4Z,7Z,10Z,13Z,16Z,19Z)/18:2(9Z,12Z)/14:0/20:2(11Z,14Z)) (SMP0243597)

Organism: Homo sapiens
Category: Metabolite Pathway / Metabolic

## Description
Cardiolipin (CL) is an important component of the inner mitochondrial membrane where it constitutes about 20% of the total lipid composition. It is essential for the optimal function of numerous enzymes that are involved in mitochondrial energy metabolism (Wikipedia). Cardiolipin biosynthesis occurs mainly in the mitochondria, but there also exists an alternative synthesis route for CDP-diacylglycerol that takes place in the endoplasmic reticulum. This second route may supplement this pathway. All membrane-localized enzymes are coloured dark green in the image. First, dihydroxyacetone phosphate (or glycerone phosphate) from glycolysis is used by the cytosolic enzyme glycerol-3-phosphate dehydrogenase [NAD(+)] to synthesize sn-glycerol 3-phosphate. Second, the mitochondrial outer membrane enzyme glycerol-3-phosphate acyltransferase esterifies an acyl-group to the sn-1 position of sn-glycerol 3-phosphate to form 1-acyl-sn-glycerol 3-phosphate (lysophosphatidic acid or LPA). Third, the enzyme 1-acyl-sn-glycerol-3-phosphate acyltransferase converts LPA into phosphatidic acid (PA or 1,2-diacyl-sn-glycerol 3-phosphate) by esterifying an acyl-group to the sn-2 position of the glycerol backbone. PA is then transferred to the inner mitochondrial membrane to continue cardiolipin synthesis. Fourth, magnesium-dependent phosphatidate cytidylyltransferase catalyzes the conversion of PA into CDP-diacylglycerol. Fifth, CDP-diacylglycerol--glycerol-3-phosphate 3-phosphatidyltransferase synthesizes phosphatidylglycerophosphate (PGP). Sixth, phosphatidylglycerophosphatase and protein-tyrosine phosphatase dephosphorylates PGP to form phosphatidylglycerol (PG). Last, cardiolipin synthase catalyzes the synthesis of cardiolipin by transferring a phosphatidyl group from a second CDP-diacylglycerol to PG. It requires a divalent metal cation cofactor.

## Reactions among these elements
1. Dihydroxyacetone phosphate + NADH => Glycerol 3-phosphate + NAD; catalyst: Glycerol-3-phosphate dehydrogenase [NAD(+)], cytoplasmic (GPD1)
2. Docosahexaenoyl-CoA + Glycerol 3-phosphate => Coenzyme A + LysoPA(22:6(4Z,7Z,10Z,13Z,16Z,19Z)/0:0); catalyst: Glycerol-3-phosphate acyltransferase (GPAM)
3. LysoPA(22:6(4Z,7Z,10Z,13Z,16Z,19Z)/0:0) + Linoleoyl-CoA => PA(22:6(4Z,7Z,10Z,13Z,16Z,19Z)/18:2(9Z,12Z)) + Coenzyme A; catalyst: 1-Acyl-sn-glycerol-3-phosphate acyltransferase epsilon (AGPAT5)
4. Cytidine triphosphate + PA(22:6(4Z,7Z,10Z,13Z,16Z,19Z)/18:2(9Z,12Z)) => Pyrophosphate + CDP-DG(22:6(4Z,7Z,10Z,13Z,16Z,19Z)/18:2(9Z,12Z)); catalyst: Phosphatidate cytidylyltransferase 2 (CDS2)
5. CDP-DG(22:6(4Z,7Z,10Z,13Z,16Z,19Z)/18:2(9Z,12Z)) + Glycerol 3-phosphate => PGP(22:6(4Z,7Z,10Z,13Z,16Z,19Z)/18:2(9Z,12Z)) + Cytidine monophosphate; catalyst: CDP-diacylglycerol--glycerol-3-phosphate 3-phosphatidyltransferase, mitochondrial (PGS1)

## Proteins
Glycerol-3-phosphate dehydrogenase [NAD(+)], cytoplasmic (GPD1, P21695); 1-Acyl-sn-glycerol-3-phosphate acyltransferase epsilon (AGPAT5, Q9NUQ2); Phosphatidate cytidylyltransferase 2 (CDS2, O95674); CDP-diacylglycerol--glycerol-3-phosphate 3-phosphatidyltransferase, mitochondrial (PGS1, Q32NB8); Phosphatidylglycerophosphatase and protein-tyrosine phosphatase 1 (PTPMT1, Q8WUK0); Cardiolipin synthase (CRLS1, Q9UJA2); Glycerol-3-phosphate acyltransferase

## Genes in the diagram
GPAM

## Metabolites
CDP-DG(22:6(4Z,7Z,10Z,13Z,16Z,19Z)/18:2(9Z,12Z)); Coenzyme A; Cytidine monophosphate; Cytidine triphosphate; Dihydroxyacetone phosphate; Docosahexaenoyl-CoA; Glycerol 3-phosphate; Hydrogen Ion; Linoleoyl-CoA; LysoPA(22:6(4Z,7Z,10Z,13Z,16Z,19Z)/0:0); NAD; NADH; PA(22:6(4Z,7Z,10Z,13Z,16Z,19Z)/18:2(9Z,12Z)); PG(16:0/16:0); PGP(22:6(4Z,7Z,10Z,13Z,16Z,19Z)/18:2(9Z,12Z)); Phosphate; Pyrophosphate; Water

## References
PMID 16678169, PMID 21173190, PMID 22409430, PMID 18238778, PMID 24549054, PMID 7772607, PMID 14702039, PMID 17974005